Clostridiales sp. 1_7_47FAA (cgj-tang/MAMBO_MCMC_run): Galactose metabolism
Organism: unclassified Eubacteriales
3 reactions and 4 genes.
The model file names no subsystems; reactions are grouped by the subsystem or pathway that their identifiers have in BiGG, VMH, KEGG or MetaCyc, so a group may be only a fragment of its pathway.

reaction | equation | compartment | EC | gene rule | PMID
RAFGH: Raffinose galactohydrolase | H2O + Raffinose → D-Galactose + Sucrose | cytosol | 3.2.1.22 | 0000000.0.peg.2185 or 0000000.0.peg.2659 | -
GALK: galactokinase | ATP + D-Galactose → ADP + (2R,3R,4S,5R,6R)-3,4,5-trihydroxy-6-(hydroxymethyl)oxan-2-yl phosphate + H+ | cytosol | 2.7.1.6 | 0000000.0.peg.2132 | -
GALT: galactose-1-phosphate uridylyltransferase | (2R,3R,4S,5R,6R)-3,4,5-trihydroxy-6-(hydroxymethyl)oxan-2-yl phosphate + H+ + UTP ⇌ Diphosphate + UDP-D-galactose(2-) | cytosol | 2.7.7.12 | 0000000.0.peg.3194 | -

Genes: 0000000.0.peg.2132, 0000000.0.peg.3194, 0000000.0.peg.2185, 0000000.0.peg.2659